Folate Metabolism in Bacillus subtilis subsp. subtilis str. 168
Subsystem of AzH1_transposed_filled_constrained (YahyaFarooqi/AntiGEM), a genome-scale metabolic model of Bacillus subtilis subsp. subtilis str. 168. It holds 8 reactions and 10 genes.
The model file names no subsystems; reactions are grouped by the subsystem or pathway that their identifiers have in BiGG, VMH, KEGG or MetaCyc, so a group may be only a fragment of its pathway.

- 2-Amino-4-hydroxy-6-(erythro-1,2,3-trihydroxypropyl)dihydropteridine triphosphate + 3 H2O → Dihydroneopterin + 2 H+ + 3 Phosphate in the cytosol. Alkaline phosphatase  Dihydroneopterin (EC 3.1.3.1), encoded by phoA or phoB. KEGG R04620; MetaNetX MNXR139295.
- Glycolaldehyde + H2O + NAD+ → Glycolate + 2 H+ + NADH in the cytosol. Glycolaldehyde dehydrogenase (EC 1.2.1.21), encoded by aldY or aldX or dhaS. Rhea 20004, 20002; KEGG R01333; MetaNetX MNXR100060.
- 2 Amino 4 hydroxy 6 hydroxymethyl 7 8 dihydropteridine + ATP → 2 Amino 4 hydroxy 6 hydroxymethyl 7 8 dihydropteridine diphosphate + AMP + H+ in the cytosol. 2-amino-4-hydroxy-6-hydroxymethyldihydropteridine diphosphokinase, encoded by folK. MetaNetX MNXR138523.
- 2 Amino 4 hydroxy 6 hydroxymethyl 7 8 dihydropteridine diphosphate + 4-Aminobenzoate → Dihydropteroate + Diphosphate in the cytosol. Dihydropteroate synthase (EC 2.5.1.15), encoded by folP. MetaNetX MNXR143108.
- 5,10-Methylenetetrahydrofolate + NADP+ → 5,10-Methenyltetrahydrofolate + NADPH in the cytosol. Methylenetetrahydrofolate dehydrogenase (NADP) (EC 1.5.1.5), encoded by folD. Rhea 22814, 22813; KEGG R01220; MetaNetX MNXR101749.
- H2O + 5,10-Methenyltetrahydrofolate → 10-Formyltetrahydrofolate + H+ in the cytosol. Methenyltetrahydrofolate cyclohydrolase (EC 3.5.4.9, 1.5.1.15), encoded by folD. Rhea 23701, 23700; KEGG R01655; MetaNetX MNXR101748.
- 10-Formyltetrahydrofolate + H2O → Formate + H+ + 5,6,7,8-Tetrahydrofolate in the cytosol. Formyltetrahydrofolate deformylase (EC 3.5.1.10), encoded by purU. Rhea 19833, 19835; KEGG R00944; MetaNetX MNXR99669.
- 2 H+ + 5,10-Methylenetetrahydrofolate + NADPH → 5-Methyltetrahydrofolate + NADP+ in the cytosol. 5 10 methylenetetrahydrofolatereductase  NADPH (EC 1.5.1.20), encoded by samT. Rhea 19817, 19818; KEGG R01224; MetaNetX MNXR101752.

Genes: folP, phoA, phoB, aldY, aldX, dhaS, purU, folK, folD, samT